Ribosome biogenesis in eukaryotes - Deinococcus sp. D7000
KEGG pathway deid03008
Organism: Deinococcus sp. D7000 (Prokaryotes > Bacteria > Deinococcota > Deinococcus)
The steps and any description are KEGG's general ones. This genome's genes are matched to them by orthology.
Only part of this genome's gene assignments is listed here.
Class: Genetic Information Processing > Translation

Genes
HLB42_03120: serine protein kinase RIO [K07178; EC 2.7.11.1]
